glycerol degradation I in Escherichia coli
Subsystem of Escherichia_coli_iCH360_primary_catalysis_only (marco-corrao/iCH360_paper), a genome-scale metabolic model of Escherichia coli. It holds 1 reaction.
The model file names no subsystems; reactions are grouped by the subsystem or pathway that their identifiers have in BiGG, VMH, KEGG or MetaCyc, so a group may be only a fragment of its pathway.

Boundary reactions, extracellular space, leaves the system: Glycerol.